One subsystem of Path2Models BMID000000140785, a genome-scale metabolic model of Methylotenera mobilis (strain JLW8 / ATCC BAA-1282 / DSM 17540): 1 reaction and 1 gene.
The model assigns no subsystems; reactions are grouped by the KEGG pathway of their KEGG reaction, so a group may be only a fragment of its pathway. Arrows are two-way because the pipeline did not curate directions.

1. Palmitoyl-CoA hydrolase, EC 3.1.2.2, 3.1.2.22
   H2O + palmitoyl-CoA ⇌ H(+) + palmitate + CoA  (intracellular)
   Genes: Mmol_1286
   KEGG R01274

Subsystem: Fatty acid elongation